Alanine and aspartate metabolism;Glycine, serine and threonine metabolism in an organism or community that the file does not name
Subsystem of BOFsensitivity_HTf1 (jdtibochab/sensitivityAnalysis), a genome-scale metabolic model of an organism or community that the file does not name. It holds 3 reactions and 2 genes.

reaction | equation | compartment | EC | gene rule | PMID
alanine---glyoxylate aminotransferase | L-Alanine + Glyoxylate => Glycine + Pyruvate | mitochondria | 2.6.1.44 | maker_Scaffold_649-augustus-gene-0.56 | -
alanine---glyoxylate aminotransferase, glyoxysome | L-Alanine + Glyoxylate => Glycine + Pyruvate | glyoxysome | 2.6.1.44 | maker_Scaffold_649-augustus-gene-0.56 | -
aspartate aminotransferase, chloroplast | 2-Oxoglutarate + L-Aspartate <=> L-Glutamate + Oxaloacetate | chloroplast | 2.6.1.1 | maker_Scaffold_1084-augustus-gene-0.39 | -

Genes: maker_Scaffold_649-augustus-gene-0.56, maker_Scaffold_1084-augustus-gene-0.39